Pathway: Sulfur cycle - Acinonyx jubatus (cheetah)
KEGG pathway aju01320
Organism: Acinonyx jubatus (cheetah) (Eukaryotes > Animals > Mammals > Carnivora)
Projected from a reference pathway through KEGG orthologs, so not all of it need apply to this organism.
Class: Pathway map

Reactions:
Sulfate => Adenylyl sulfate. ATP + Sulfate <=> Diphosphate + Adenylyl sulfate (R00529, EC 2.7.7.4). Catalysed by 3'-phosphoadenosine 5'-phosphosulfate synthase: PAPSS2 (106980951), PAPSS1 (106984313).
Adenylyl sulfate => 3'-Phosphoadenylyl sulfate. ATP + Adenylyl sulfate <=> ADP + 3'-Phosphoadenylyl sulfate (R00509, EC 2.7.1.25). Catalysed by 3'-phosphoadenosine 5'-phosphosulfate synthase: PAPSS2, PAPSS1.
